AGORA2 Anaerostipes caccae DSM 14662: Purine catabolism
Organism: Anaerostipes caccae DSM 14662
11 reactions and 12 genes.

- 5-amino-1-(5-phospho-D-ribosyl)imidazole-4-carboxylate + H+ → 5-amino-1-(5-phospho-D-ribosyl)imidazole + CO2 in the cytosol. 5aizc decarboxylase (EC 4.1.1.21), encoded by 411490.6.peg.2586.
- Adenosine + H2O → Adenine + D-ribose in the cytosol. adenosine hydrolase (EC 3.2.2.8), encoded by 411490.6.peg.1616 and 411490.6.peg.1620.
- 2-deoxyadenosine + phosphate ⇌ 2-Deoxy-D-ribose 1-phosphate + Adenine in the cytosol. Purine-Nucleoside Phosphorylase (Deoxyadenosine) (EC 2.4.2.1), encoded by 411490.6.peg.1500.
- Deoxyguanosine + phosphate ⇌ 2-Deoxy-D-ribose 1-phosphate + Guanine in the cytosol. Purine-Nucleoside Phosphorylase (Deoxyguanosine) (EC 2.4.2.1, 2.4.2.4), encoded by 411490.6.peg.1500.
- Deoxyinosine + phosphate ⇌ 2-Deoxy-D-ribose 1-phosphate + Hypoxanthine in the cytosol. Purine-Nucleoside Phosphorylase (Deoxyinosine) (EC 2.4.2.1, 2.4.2.4), encoded by 411490.6.peg.1500.
- Inosine + phosphate ⇌ Hypoxanthine + alpha-D-Ribose 1-phosphate in the cytosol. Purine-Nucleoside Phosphorylase (Inosine) (EC 2.4.2.1, 2.4.2.15), encoded by 411490.6.peg.1500.
- Guanosine + phosphate ⇌ Guanine + alpha-D-Ribose 1-phosphate in the cytosol. Purine-Nucleoside Phosphorylase (Guanosine) (EC 2.4.2.1, 2.4.2.15), encoded by 411490.6.peg.1500.
- Guanine + H2O + H+ → Ammonium + Xanthine in the cytosol. Guanine Deaminase (EC 3.5.4.3), encoded by 411490.6.peg.3296.
- 5-Phospho-alpha-D-ribose 1-diphosphate + Xanthine → Diphosphate + Xanthosine 5-phosphate in the cytosol. xanthine phosphoribosyltransferase (EC 2.4.2.22, 2.4.2.8), encoded by 411490.6.2373.peg.
- H2O + NAD+ + Xanthine → H+ + NADH + Urate in the cytosol. Xanthine:NAD+ Oxidoreductase (EC 1.17.1.4), encoded by (411490.6.peg.195 and 411490.6.peg.196 and 411490.6.peg.197) or (411490.6.peg.195 and 411490.6.peg.196 and 411490.6.peg.197 and 411490.6.peg.2778 and 411490.6.peg.3467) or (411490.6.peg.197 and 411490.6.peg.2778 and 411490.6.peg.3467).
- H2O + IMP → Inosine + phosphate in the cytosol. 5-Nucleotidase (IMP) (EC 3.1.3.5, 3.1.3.99), encoded by 411490.6.peg.1222.

Genes: 411490.6.peg.2586, 411490.6.peg.1616, 411490.6.peg.1620, 411490.6.peg.3296, 411490.6.peg.1222, 411490.6.peg.1500, 411490.6.2373.peg, 411490.6.peg.195, 411490.6.peg.196, 411490.6.peg.197, 411490.6.peg.2778, 411490.6.peg.3467